Cardiolipin Biosynthesis CL(a-13:0/i-22:0/i-16:0/i-14:0)[rac] (PW559605)

Organism: Mus musculus
Category: Metabolic
Propagated by homology from PW512732

Summary
Cardiolipin (CL) is an important component of the inner mitochondrial membrane where it constitutes about 20% of the total lipid composition. It is essential for the optimal function of numerous enzymes that are involved in mitochondrial energy metabolism (Wikipedia). Cardiolipin biosynthesis occurs mainly in the mitochondria, but there also exists an alternative synthesis route for CDP-diacylglycerol that takes place in the endoplasmic reticulum. This second route may supplement this pathway. All membrane-localized enzymes are coloured dark green in the image. First, dihydroxyacetone phosphate (or glycerone phosphate) from glycolysis is used by the cytosolic enzyme glycerol-3-phosphate dehydrogenase [NAD(+)] to synthesize sn-glycerol 3-phosphate. Second, the mitochondrial outer membrane enzyme glycerol-3-phosphate acyltransferase esterifies an acyl-group to the sn-1 position of sn-glycerol 3-phosphate to form 1-acyl-sn-glycerol 3-phosphate (lysophosphatidic acid or LPA). Third, the enzyme 1-acyl-sn-glycerol-3-phosphate acyltransferase converts LPA into phosphatidic acid (PA or 1,2-diacyl-sn-glycerol 3-phosphate) by esterifying an acyl-group to the sn-2 position of the glycerol backbone. PA is then transferred to the inner mitochondrial membrane to continue cardiolipin synthesis. Fourth, magnesium-dependent phosphatidate cytidylyltransferase catalyzes the conversion of PA into CDP-diacylglycerol. Fifth, CDP-diacylglycerol--glycerol-3-phosphate 3-phosphatidyltransferase synthesizes phosphatidylglycerophosphate (PGP). Sixth, phosphatidylglycerophosphatase and protein-tyrosine phosphatase dephosphorylates PGP to form phosphatidylglycerol (PG). Last, cardiolipin synthase catalyzes the synthesis of cardiolipin by transferring a phosphatidyl group from a second CDP-diacylglycerol to PG. It requires a divalent metal cation cofactor.

Proteins
Glycerol-3-phosphate dehydrogenase [NAD(+)], cytoplasmic (Gpd1, P13707); Glycerol-3-phosphate dehydrogenase [NAD(+)], cytoplasmic (Gpd1, Q5DTS5); 1-Acyl-sn-glycerol-3-phosphate acyltransferase epsilon (Agpat5, Q9D1E8); 1-acyl-sn-glycerol-3-phosphate acyltransferase epsilon (Agpat5, Q8CGN6); Phosphatidate cytidylyltransferase 2 (Cds2, Q99L43); Phosphatidate cytidylyltransferase 2 (Cds2, Q6NSU1); CDP-diacylglycerol--glycerol-3-phosphate 3-phosphatidyltransferase, mitochondrial (Pgs1, Q8BHF7); CDP-diacylglycerol--glycerol-3-phosphate 3-phosphatidyltransferase, mitochondrial (Pgs1, Q8R4R7); Phosphatidylglycerophosphatase and protein-tyrosine phosphatase 1 (Ptpmt1, Q66GT5); Phosphatidylglycerophosphatase and protein-tyrosine phosphatase 1 (Ptpmt1, Q9D622); Glycerol-3-phosphate acyltransferase; Cardiolipin synthase

Genes in the diagram
Gpam, Crls1

Metabolites
Anteisotridecanoyl-CoA; CDP-DG(a-13:0/i-22:0); CDP-DG(i-16:0/i-14:0); Coenzyme A; Cytidine monophosphate; Cytidine triphosphate; Dihydroxyacetone phosphate; Glycerol 3-phosphate; Hydrogen Ion; Isodocosanoyl-CoA; LysoPA(a-13:0/0:0); NAD; NADH; PA(a-13:0/i-22:0); PG(16:0/16:0); PGP(a-13:0/i-22:0); Phosphate; Pyrophosphate; Water

Reactions among these elements
1. Dihydroxyacetone phosphate + NADH => Glycerol 3-phosphate + NAD; catalyst: Glycerol-3-phosphate dehydrogenase [NAD(+)], cytoplasmic (Gpd1)
2. Anteisotridecanoyl-CoA + Glycerol 3-phosphate => Coenzyme A + LysoPA(a-13:0/0:0); catalyst: Glycerol-3-phosphate acyltransferase
3. LysoPA(a-13:0/0:0) + Isodocosanoyl-CoA => PA(a-13:0/i-22:0) + Coenzyme A; catalyst: 1-Acyl-sn-glycerol-3-phosphate acyltransferase epsilon
4. Cytidine triphosphate + PA(a-13:0/i-22:0) => Pyrophosphate + CDP-DG(a-13:0/i-22:0); catalyst: Phosphatidate cytidylyltransferase 2
5. CDP-DG(a-13:0/i-22:0) + Glycerol 3-phosphate => PGP(a-13:0/i-22:0) + Cytidine monophosphate; catalyst: CDP-diacylglycerol--glycerol-3-phosphate 3-phosphatidyltransferase, mitochondrial